Terpenoid backbone biosynthesis in Streptococcus pneumoniae GA18068
Subsystem of AGORA2 Streptococcus pneumoniae GA18068, a genome-scale metabolic model of Streptococcus pneumoniae GA18068, version 2.01. It holds 9 reactions and 1 gene.

- Glyceraldehyde 3-phosphate + H+ + Pyruvate → CO2 + 1-deoxy-D-xylulose 5-phosphate in the cytosol. 1-deoxy-D-xylulose 5-phosphate synthase (EC 4.1.3.37), no gene assigned. MetaNetX MNXR55306.
- 1-deoxy-D-xylulose 5-phosphate + H+ + NADPH → 2-C-methyl-D-erythritol 4-phosphate + NADP+ in the cytosol. 1-deoxy-D-xylulose reductoisomerase (EC 1.1.1.267), no gene assigned.
- 2-C-methyl-D-erythritol 4-phosphate + CTP + H+ → 4-(cytidine 5-diphospho)-2-C-methyl-D-erythritol + Diphosphate in the cytosol. 2-C-methyl-D-erythritol 4-phosphate cytidylyltransferase (EC 2.7.7.60), encoded by CN40_RS09200. MetaNetX MNXR69431.
- 4-(cytidine 5-diphospho)-2-C-methyl-D-erythritol + ATP → 2-phospho-4-(cytidine 5-diphospho)-2-C-methyl-D-erythritol + ADP + H+ in the cytosol. 4-(cytidine 5-diphospho)-2-C-methyl-D-erythritol kinase (EC 2.7.1.148), no gene assigned. MetaNetX MNXR1102.
- 2-phospho-4-(cytidine 5-diphospho)-2-C-methyl-D-erythritol → 2-C-methyl-D-erythritol 2,4-cyclodiphosphate + CMP in the cytosol. 2-C-methyl-D-erythritol 2,4-cyclodiphosphate synthase (EC 4.6.1.12), no gene assigned. MetaNetX MNXR3474.
- 2-C-methyl-D-erythritol 2,4-cyclodiphosphate + NADH → 1-hydroxy-2-methyl-2-(E)-butenyl 4-diphosphate + H2O + NAD+ in the cytosol. 2C-methyl-D-erythritol 2,4 cyclodiphosphate dehydratase (EC 1.17.7.1), no gene assigned. MetaNetX MNXR55700.
- 1-hydroxy-2-methyl-2-(E)-butenyl 4-diphosphate + H+ + NADH → Dimethylallyl diphosphate + H2O + NAD+ in the cytosol. 1-hydroxy-2-methyl-2-(E)-butenyl 4-diphosphate reductase (dmpp) (EC 1.17.1.2), no gene assigned. MetaNetX MNXR68731.
- Farnesyl diphosphate + 4 Isopentenyl diphosphate → all-trans-Heptaprenyl diphosphate + 4 Diphosphate in the cytosol. prenyl transferase (EC 2.5.1.30), no gene assigned.
- all-trans-Heptaprenyl diphosphate + Isopentenyl diphosphate → all-trans-Octaprenyl diphosphate + Diphosphate in the cytosol. all-trans-Heptaprenyltransferase (EC 2.5.1.90), no gene assigned. MetaNetX MNXR74518.